One subsystem of Path2Models BMID000000140412, a genome-scale metabolic model of Escherichia coli O7:K1 (strain IAI39 / ExPEC): 4 reactions and 12 genes.
The model assigns no subsystems; reactions are grouped by the KEGG pathway of their KEGG reaction, so a group may be only a fragment of its pathway. Arrows are two-way because the pipeline did not curate directions.

1. dTDP-6-deoxy-L-talose:NADP+ 4-oxidoreductase, EC 1.1.1.133, 1.1.1.134
   H(+) + dTDP-4-dehydro-6-deoxy-L-mannose(2-) + NADPH ⇌ NADP(+) + dTDP-6-deoxy-beta-L-mannose  (intracellular)
   Genes: ECIAI39_0975 or MetaCyc_GJ8I_1016_MONOMER

2. dTDP-4-dehydro-6-deoxy-D-glucose 3,5-epimerase, EC 5.1.3.13
   dTDP-4-dehydro-6-deoxy-L-mannose(2-) ⇌ dTDP-4-dehydro-6-deoxy-alpha-D-glucose  (intracellular)
   Genes: ECIAI39_0977 or MetaCyc_GJ8I_1018_MONOMER

3. dTDPglucose 4,6-hydro-lyase, EC 4.2.1.46
   H2O + dTDP-4-dehydro-6-deoxy-alpha-D-glucose ⇌ dTDP-alpha-D-glucose  (intracellular)
   Genes: ECIAI39_0974 or ECIAI39_2999 or MetaCyc_GJ8I_1015_MONOMER or MetaCyc_GJ8I_3105_MONOMER

4. dTTP:alpha-D-glucose-1-phosphate thymidylyltransferase, EC 2.7.7.24, 2.7.7.33
   H(+) + diphosphate(3-) + dTDP-alpha-D-glucose ⇌ H(+) + dTTP(3-) + alpha-D-glucose 1-phosphate(2-)  (intracellular)
   Genes: ECIAI39_0976 or ECIAI39_2998 or MetaCyc_GJ8I_1017_MONOMER or MetaCyc_GJ8I_3104_MONOMER

Genes: ECIAI39_0975, MetaCyc_GJ8I_1016_MONOMER, ECIAI39_0977, MetaCyc_GJ8I_1018_MONOMER, ECIAI39_0974, ECIAI39_2999, MetaCyc_GJ8I_1015_MONOMER, MetaCyc_GJ8I_3105_MONOMER, ECIAI39_0976, ECIAI39_2998, MetaCyc_GJ8I_1017_MONOMER, MetaCyc_GJ8I_3104_MONOMER

Subsystem: Polyketide sugar unit biosynthesis